1261066.4 (emmamglass/bacterialvaginosis_interactions), a genome-scale metabolic model of Gardnerella vaginalis JCP8108: subsystems with one or two reactions
The model file names no subsystems; reactions are grouped by the subsystem or pathway that their identifiers have in BiGG, VMH, KEGG or MetaCyc, so a group may be only a fragment of its pathway.
Gene identifiers with a prefix, such as lagg:B0E33_10030, appear to be sequence matches in KEGG and can belong to other species.

1. Acrylamidase, EC 3.5.1.4
   Acrylamide + H2O -> NH3 + Acrylate  (cytosol)
   Genes: lagg:B0E33_10030 or vei:Veis_0353
Subsystem: Styrene degradation

1. Indole Acetamide Hydrolase, EC 3.5.1.4
   Indole-3-acetamide + H2O -> Indoleacetate + NH3  (cytosol)
   Genes: lagg:B0E33_10030 or vei:Veis_0353
2. Acetyl-CoA:aralkylamine N-acetyltransferase, EC 2.3.1.87
   Serotonin + Acetyl-CoA -> N-Acetylserotonin + CoA + H+  (cytosol)
   Genes: sff:FOB90_08355
Subsystem: Tryptophan metabolism

1. Fumarate Hydratase, EC 4.2.1.2
   L-Malate <-> Fumarate + H2O  (cytosol)
   Genes: ccv:CCV52592_0433
2. Complex_II, EC 1.3.5.1
   Q + Succinate <-> QH2 + Fumarate  (cytosol)
   Genes: gvh:HMPREF9231_0611 or gvg:HMPREF0421_20564
Subsystem: Citrate cycle (TCA cycle)

1. rxn07573, EC 1.1.1.-
   3-Oxostearoyl-CoA + NADPH + H+ <-> 3-Hydroxystearoyl-CoA + NADP  (cytosol)
   Genes: dwd:DSCW_59060 or gvh:HMPREF9231_0565
Subsystem: Biosynthesis of unsaturated fatty acids

1. ALAR, EC 5.1.1.1
   L-Alanine <-> D-Alanine  (cytosol)
   Genes: gvg:HMPREF0421_20911 or rrs:RoseRS_2559 or coa:DR71_1499
2. ALAALAr, EC 6.3.2.4
   ATP + 2 D-Alanine -> ADP + Phosphate + H+ + Ala-Ala  (cytosol)
   Genes: gvg:HMPREF0421_20313
Subsystem: D-Alanine metabolism

1. 5-Amino-2-oxopentanoate:2-oxoglutarate aminotransferase, EC 2.6.1.9
   imidazole acetol-phosphate + L-Glutamate <-> L-histidinol-phosphate + 2-Oxoglutarate  (cytosol)
   Genes: gvh:HMPREF9231_0222
Subsystem: Histidine metabolism

1. Acetyl-Coa C-Acyltransferase, Putative / 3-Ketoacyl-Coa Thiolase, Putative, EC 2.3.1.9
   2 Acetyl-CoA <-> Acetoacetyl-CoA + CoA  (cytosol)
   Genes: gvg:HMPREF0421_21107
2. primary_alcohol:NAD+ oxidoreductase, EC 1.1.1.1, 1.1.1.71
   1-Alcohol + NAD <-> RCHO + NADH + H+  (cytosol)
   Genes: gvh:HMPREF9231_0240 or gvg:HMPREF0421_20841
Subsystem: Fatty Acid Degradation

1. Acetyl-Coa C-Acyltransferase, Putative / 3-Ketoacyl-Coa Thiolase, Putative, EC 2.3.1.16, 2.3.1.9
   Butyryl-CoA + Acetyl-CoA <-> 3-Oxohexanoyl-CoA + CoA  (cytosol)
   Genes: gvg:HMPREF0421_21107
Subsystem: Fatty acid elongation

1. 1-deoxy-1-imino-D-erythrose 4-phosphate synthase, EC 2.2.1.1
   Aminofructose 6-phosphate + ribose-5-phosphate <-> Iminoerythrose 4-phosphate + Sedoheptulose7-phosphate  (cytosol)
   Genes: gvg:HMPREF0421_20791 or apv:Apar_0129
Subsystem: Biosynthesis of ansamycins

1. Alcohol:Nad+ Oxidoreductase, EC 1.1.1.1
   (2-Naphthyl)methanol + NAD <-> 2-Naphthaldehyde + NADH + H+  (cytosol)
   Genes: gvh:HMPREF9231_0240 or gvg:HMPREF0421_20841
2. 1-Hydroxymethylnaphthalene:Nad+ Oxidoreductase, EC 1.1.1.1
   1-Naphthalenemethanol + NAD <-> 1-Naphthaldehyde + NADH + H+  (cytosol)
   Genes: gvh:HMPREF9231_0240 or gvg:HMPREF0421_20841
Subsystem: Naphthalene degradation

1. butanal dehydrogenase, EC 1.2.1.10, 1.2.1.57, 1.2.1.87
   Butanal + NAD + CoA <-> NADH + H+ + Butyryl-CoA  (cytosol)
   Genes: gvh:HMPREF9231_0240
2. 4-Hydroxybutanoate:NAD+ oxidoreductase, EC 1.1.1.61, 1.2.1.16
   4-Oxobutanoate + NADH + H+ <-> 4-Hydroxybutanoate + NAD  (cytosol)
   Genes: gvh:HMPREF9231_0570
Subsystem: Butanoate metabolism

1. 3-Ketolactose Hydrolase, EC 3.2.1.23
   3-Ketolactose + H2O <-> 3-Keto-beta-D-galactose + beta-D-Glucose  (cytosol)
   Genes: lrs:PX52LOC_03356 or alus:STSP2_02529 or tit:Thit_0052 or gvg:HMPREF0421_20100 or bbp:BBPR_0482
Subsystem: lactose degradation II

1. Udp-N-Acetyl-D-Glucosamine:Undecaprenyl-Phosphate N-Acetyl-D-Glucosamine Phosphotransferase, EC 2.7.8.33
   Undecaprenylphosphate + UDP-N-acetylglucosamine <-> Undecaprenyl diphospho N-acetyl-glucosamine + UMP  (cytosol)
   Genes: gvg:HMPREF0421_20944
Subsystem: enterobacterial common antigen biosynthesis

1. (R)-Prunasin beta-D-glucohydrolase, EC 3.2.1.118
   H2O + (R)-Prunasin <-> Mandelonitrile + ALPHA-D-GLUCOSE  (cytosol)
   Genes: noa:BKM31_32915 or now:GBF35_11770
2. amygdalin beta-glucosidase, EC 3.2.1.117
   (R)-Prunasin + ALPHA-D-GLUCOSE <-> (R)-Amygdalin + H2O  (cytosol)
   Genes: noa:BKM31_32915 or now:GBF35_11770
Subsystem: Cyanoamino acid metabolism

1. Beta-D-Glucosyl-2-Coumarinate Glucohydrolase, EC 3.2.1.21
   beta-D-Glucosyl-2-coumarinate + H2O <-> 2-Coumarinate + beta-D-Glucose  (cytosol)
   Genes: noa:BKM31_32915 or now:GBF35_11770
Subsystem: Phenylpropanoid biosynthesis

1. (2S)-2-Amino-4-Deoxychorismate:L-Glutamate Aminotransferase, EC 2.6.1.86
   L-Glutamine + Chorismate <-> 2-amino-2-deoxyisochorismic acid + L-Glutamate  (cytosol)
   Genes: mste:MSTE_00260
Subsystem: phenazine-1-carboxylate biosynthesis

1. N-Acetyl-D-galactosaminyl-(N-acetylneuraminyl)-D-galactosyl-D- glucosylceramide N-acetylhexosaminohydrolase, EC 3.2.1.52
   GM2 + H2O <-> N-Acetyl-beta-D-galactosamine + GM3  (cytosol)
   Genes: acel:acsn021_26320 or gdj:Gdia_1396
Subsystem: Glycosphingolipid biosynthesis - ganglio series

1. alkanesulfonate, reduced-FMN:oxygen oxidoreductase, EC 1.14.14.5
   Alkanesulfonate + FMNH2 + O2 <-> Sulfite + H2O + FMN + RCHO  (cytosol)
   Genes: pam:PANA_1376
Subsystem: Sulfur metabolism

1. Glu-Trna(Gln):L-Glutamine Amido-Ligase(Adp-Forming), EC 6.3.5.7
   Glu-tRNA(Gln) + H2O + ATP + L-Glutamine <-> Gln-tRNA(Gln) + ADP + Phosphate + L-Glutamate + H+  (cytosol)
   Genes: gvg:HMPREF0421_20063 or gvg:HMPREF0421_20064 or nac:AQV86_03005 or gvg:HMPREF0421_20065
2. Asp-tRNA(Asn):L-glutamine amido-ligase (ADP-forming), EC 6.3.5.6
   Asn-tRNA(Asn) + ADP + Phosphate + L-Glutamate + 2 H+ <-> Asp-tRNA(Asn) + H2O + ATP + L-Glutamine  (cytosol)
   Genes: gvg:HMPREF0421_20063 or gvg:HMPREF0421_20064 or nac:AQV86_03005 or gvg:HMPREF0421_20065
Subsystem: Aminoacyl-tRNA biosynthesis

1. 4-isopropenyl-7-methyloxepan-2-one lactonohydrolase, EC 3.1.1.83
   (4S,7R)-4-Isopropenyl-7-methyl-2-oxo-oxepanone + H2O -> (3S)-6-Hydroxy-3-isopropenyl-heptanoate + H+  (cytosol)
   Genes: lmoi:VV02_08280
Subsystem: Limonene and pinene degradation

1. epsilon-Caprolactone lactonohydrolase, EC 3.1.1.-, 3.1.1.17
   2-Oxepanone + H2O -> 6-Hydroxyhexanoate + H+  (cytosol)
   Genes: lmoi:VV02_08280
Subsystem: Caprolactam degradation

1. D-Ribose Pyranase, EC 5.-.-.-, 5.4.99.-, 5.4.99.62
   Ribose <-> beta-D-Ribofuranose  (cytosol)
   Genes: gvg:HMPREF0421_20201
Subsystem: ribose phosphorylation

1. 1D-myo-Inositol 1-phosphate phosphohydrolase, EC 3.1.3.25
   Inositol 1-phosphate + H2O -> L-Inositol + Phosphate  (cytosol)
   Genes: gvg:HMPREF0421_20796
2. 1D-myo-Inositol 4-phosphate phosphohydrolase, EC 3.1.3.25
   Inositol 4-phosphate + H2O -> Phosphate + L-Inositol  (cytosol)
   Genes: gvg:HMPREF0421_20796
Subsystem: Inositol phosphate metabolism

1. FMN reductase, EC 1.5.1.-, 1.5.1.29, 1.5.1.38
   NADPH + FMN + H+ <-> NADP + FMNH2  (cytosol)
   Genes: gvg:HMPREF0421_20229
Subsystem: Butirosin and neomycin biosynthesis

1. Cytosol Aminopeptidase, EC 3.4.11.1, 3.4.11.2, 3.4.11.23
   R-S-Cysteinylglycine + H2O <-> R-S-Alanine + Glycine  (cytosol)
   Genes: gvh:HMPREF9231_0348
2. L-cysteinylglycine dipeptidase, EC 3.4.11.1, 3.4.11.2, 3.4.11.23
   Cys-Gly + H2O <-> L-Cysteine + Glycine  (cytosol)
   Genes: gvh:HMPREF9231_0348
Subsystem: Glutathione metabolism

1. Biotin:CoA ligase (AMP-forming), EC 6.2.1.11, 6.3.4.10, 6.3.4.11
   BIOT + ATP -> Biotinyl-5-AMP + PPi  (cytosol)
   Genes: dga:DEGR_01000 or gvg:HMPREF0421_20364
2. Biotinyl-5'-AMP:apo-[carboxylase] ligase (AMP-forming), EC 6.3.4.10, 6.3.4.11, 6.3.4.15
   Apo-[carboxylase] + Biotinyl-5-AMP <-> Holo-[carboxylase] + AMP + 2 H+  (cytosol)
   Genes: dga:DEGR_01000 or gvg:HMPREF0421_20364
Subsystem: Biotin metabolism

1. Adenylyl-Molybdopterin:Molybdate Molybdate Transferase (Amp-Forming), EC 2.10.1.1
   Molybdate + 5'-O-{[({[(5aR,8R,9aR)-2-amino-4-oxo-6-sulfanyl-7-sulfido-3,5,5a,8,9a,10-hexahydro-4H-pyrano[3,2-g]pteridin-8-yl]methoxy}phosphinato)oxy]phosphinato}adenosine + H+ <-> Mo-molybdopterin + H2O + AMP  (cytosol)
   Genes: iva:Isova_2221 or aai:AARI_04680
Subsystem: molybdenum cofactor biosynthesis

1. Retinol Dehydrogenase, EC 1.1.1.1, 1.1.1.105
   Retinol + NAD <-> Retinal + NADH + H+  (cytosol)
   Genes: gvg:HMPREF0421_20841
Subsystem: Retinol metabolism

1. Carbonic acid hydro-lyase, EC 4.2.1.1
   H+ + H2CO3 <-> H2O + CO2  (cytosol)
   Genes: gvh:HMPREF9231_0030 or cyp:PCC8801_0975
Subsystem: cyanate degradation

1. Estrone 3-sulfate sulfohydrolase, EC 3.1.6.1, 3.1.6.2
   Estrone 3-sulfate + H2O -> Estrone + Sulfate + H+  (cytosol)
   Genes: vir:X953_15095
Subsystem: Steroid hormone biosynthesis

1. rxn07486, EC 2.7.1.69
   L-Ascorbate + Protein N-pros-phosphohistidine <-> L-Ascorbate 6-phosphate + Protein histidine  (cytosol)
   Genes: gvh:HMPREF9231_0676
Subsystem: Ascorbate and aldarate metabolism

1. Chloroacetic acid halidohydrolase, EC 3.8.1.2, 3.8.1.3
   Chloroacetic acid + H2O <-> H+ + Cl- + Glycolate  (cytosol)
   Genes: gvg:HMPREF0421_20683
Subsystem: Chlorocyclohexane and chlorobenzene degradation

1. Hydroxymethylglutaryl Coa Synthase, Mitochondrial, EC 2.3.3.10, 4.1.3.5
   H2O + Acetyl-CoA + Acetoacetyl-CoA -> CoA + H+ + HMG-CoA  (cytosol)
   Genes: gvh:HMPREF9231_0430
Subsystem: Synthesis and degradation of ketone bodies

1. O3-Acetyl-L-serine acetate-lyase (adding hydrogen sulfide), EC 2.5.1.47
   O-Acetyl-L-serine + Selenide <-> Selenocysteine + Acetate  (cytosol)
   Genes: gvh:HMPREF9231_0553 or pfla:Pflav_073950
Subsystem: superpathway of seleno-compound metabolism

1. S-Methyl-5'-Thioadenosine Amidohydrolase, EC 3.5.4.31
   H2O + H+ + 5-Methylthioadenosine <-> 5'-Deoxy-5'-methylthioinosine + NH3  (cytosol)
   Genes: ddl:Desdi_2652
Subsystem: S-methyl-5'-thioadenosine degradation III

1. SULFITE-REDUCTASE-FERREDOXIN-RXN, EC 1.8.7.1
   6 Oxidized-ferredoxins + 3 H2O + H2S <-> 6 Reduced-ferredoxins + 6 H+ + Sulfite  (cytosol)
Subsystem: assimilatory sulfate reduction II

1. rxn42091_c
   L-Lysine + L-2,4-Diaminobutyrate + 2 N5-formyl-N5-hydroxy-L-ornithine + 11 ATP + L-Glutamate + L-Arginine + 2 L-Serine + L-Tyrosine + 2 L-Threonine <-> ferribactin + H2O + 11 PPi + 11 AMP + 22 H+  (cytosol)
2. RXN-11126
   2 N5-formyl-N5-hydroxy-L-ornithine + L-Glutamate + L-Lysine + L-Arginine + 2 L-Serine + L-Tyrosine + 2 L-Threonine + L-2,4-Diaminobutyrate <-> ferribactin + 12 H2O  (cytosol)
Subsystem: pyoverdine I biosynthesis

1. rxn46555_c
   Cellotetraose + 3 H2O <-> 4 D-Glucose  (cytosol)
Subsystem: cellulose degradation I (cellulosome)

1. rxn11510, EC 2.7.1.-, 2.7.1.218
   ATP + fructoselysine <-> Fructoselysine 6-phosphate + ADP + H+  (cytosol)
2. R08125, EC 3.5.-.-
   Fructoselysine 6-phosphate + H2O <-> L-Lysine + beta-D-Glucose 6-phosphate  (cytosol)
Subsystem: fructoselysine and psicoselysine degradation

1. Acyl-Coa:Sn-Glycerol-3-Phosphate 1-O-Acyltransferase, EC 2.3.1.15
   Glycerol-3-phosphate + strcoa <-> CoA + 1-octadecanoyl-sn-glycerol 3-phosphate  (cytosol)
Subsystem: superpathway of phospholipid biosynthesis I (bacteria)

1. L-Alanine:3-oxopropanoate aminotransferase, EC 2.6.1.18
   3-Oxopropanoate + L-Alanine <-> beta-Alanine + Pyruvate  (cytosol)
Subsystem: beta-Alanine metabolism

1. squalene synthase, EC 2.5.1.21
   NADH-P-OR-NOP + 2 Farnesyldiphosphate <-> Supraene + NAD(P)+ + 2 PPi + H+  (cytosol)
Subsystem: superpathway of ergosterol biosynthesis I

1. rxn41427_c, EC 2.8.1.m
   3 H+ + H2S + L-Aspartate4-semialdehyde + 2 Reduced-ferredoxins <-> H2O + Homocysteine + 2 Oxidized-ferredoxins  (cytosol)
Subsystem: L-methionine biosynthesis IV (archaea)

1. rxn42436_c, EC 2.6.1.77
   Pyruvate + Hypotaurine <-> 2-sulfinoacetaldehyde + L-Alanine  (cytosol)
2. rxn44232_c
   2-sulfinoacetaldehyde + H2O <-> Acetaldehyde + Sulfite  (cytosol)
Subsystem: hypotaurine degradation

1. Trans-Rxn0-239.Cp
   Nitrite [extracellular] + Nitrate [extracellular] <-> Nitrite [cytosol] + Nitrate [cytosol]
Subsystem: nitrate reduction I (denitrification)

1. Anthranilate Hydroxylase, EC 1.14.12.1
   O2 + 3 H+ + Anthranilate + NADH-P-OR-NOP <-> CO2 + NH3 + Catechol + NAD(P)+  (cytosol)
Subsystem: indole-3-acetate degradation

1. HemG, EC 1.3.3.4
   3 O2 + ProtoporphyrinogenIX <-> 3 H2O2 + Protoporphyrin  (cytosol)
Subsystem: superpathay of heme b biosynthesis from glutamate

1. 4,4'-Diapophytoene:Fad Oxidoreductase, EC 1.3.8.o
   4,4'-Diaponeurosporene + 3 FADH2 -> Dehydrosqualene + 3 FAD  (cytosol)
2. 4,4'-Diapophytoene:Fad Oxidoreductase, EC 1.3.8.2
   Dehydrosqualene -> 4,4'-Diaponeurosporene + 6 H+  (cytosol)
Subsystem: Carotenoid biosynthesis

1. Udp-N-Acetyl-D-Mannosamine:N-Acetyl-Beta-D-Glucosaminyldiphosphoundecaprenol Beta-1,4-N-Acetylmannosaminyltransferase, EC 2.4.1.187
   Undecaprenyl diphospho N-acetyl-glucosamine + UDP-N-acetyl-D-mannosamine <-> N-Acetyl-beta-D-mannosaminyl-1,4-N-acetyl-D- glucosaminyldiphosphoundecaprenol + UDP  (cytosol)
Subsystem: poly(ribitol phosphate) wall teichoic acid biosynthesis I (B. subtilis)

1. rxn45744_c
   (2S)-2,3-bis{[(3R,7R,11R)-3,7,11,15-tetramethylhexadecyl]oxy}propyl phosphate + 16 Oxidized-ferredoxins <-> 2,3-Bis-O-(geranylgeranyl)glycerol 1-phosphate + 16 H+ + 16 Reduced-ferredoxins  (cytosol)
2. rxn46348_c, EC 1.3.1.101
   8 NAD(P)+ + (2S)-2,3-bis{[(3R,7R,11R)-3,7,11,15-tetramethylhexadecyl]oxy}propyl phosphate <-> 8 H+ + 2,3-Bis-O-(geranylgeranyl)glycerol 1-phosphate + 8 NADH-P-OR-NOP  (cytosol)
Subsystem: archaetidylserine and archaetidylethanolamine biosynthesis

1. D-glucose transport in via proton symport
   D-Glucose [extracellular] + H+ [extracellular] <-> D-Glucose [cytosol] + H+ [cytosol]
Subsystem: 1,3-propanediol biosynthesis (engineered)

1. R09996
   2 NO <-> O2 + N2  (cytosol)
Subsystem: nitrite-dependent anaerobic methane oxidation

1. bifurcating [FeFe] hydrogenase, EC 1.12.1.4
   NAD + 2 H2 + 2 Oxidized-ferredoxins <-> NADH + 3 H+ + 2 Reduced-ferredoxins  (cytosol)
Subsystem: hydrogen production I

1. RXN-9458.ce
   2 Fe2+ [extracellular] <-> 2 Fe2+ [cytosol]
Subsystem: iron reduction and absorption

1. Reduced Flavodoxin:Dinitrogen Oxidoreductase (Atp-Hydrolysing), EC 1.19.6.1
   H2O + ATP + 7 H+ + N2 + 6 Reduced-flavodoxins <-> ADP + Phosphate + 2 NH3 + 6 Oxidized-flavodoxins  (cytosol)
Subsystem: nitrogen fixation II (flavodoxin)